Transport, Inner Membrane in Achromobacter xylosoxidans (part 2 of 2)
Subsystem of Achromobacter xylosoxidans GCA_001299265.1 (cristalzucsd/Achromobacter_xylosoxidans), a genome-scale metabolic model of Achromobacter xylosoxidans. It holds 249 reactions and 198 genes.
The model file names no subsystems; reactions are grouped by the subsystem or pathway that their identifiers have in BiGG, VMH, KEGG or MetaCyc, so a group may be only a fragment of its pathway.

118. Thiol:disulfide reductase (DsbG)
   Fused thiol:disulfide interchange protein (reduced) [cytoplasm] + Periplasmic disulfide isomerase/thiol-disulphide oxidase (oxidized) [periplasm] → Fused thiol:disulfide interchange protein (oxidized) [cytoplasm] + Periplasmic disulfide isomerase/thiol-disulphide oxidase (reduced) [periplasm]
   Genes: G_CUI60367__46__1 or G_CUI90656__46__1

119. 5-Dehydro-D-gluconate transport via proton symport, reversible (periplasm)
   H+ [periplasm] + 5-Dehydro-D-gluconate [periplasm] ⇌ H+ [cytoplasm] + 5-Dehydro-D-gluconate [cytoplasm]
   Genes: G_CUJ46672__46__1

120. L-alanine transport in via sodium symport (periplasm)
   Sodium [periplasm] + L-Alanine [periplasm] → L-Alanine [cytoplasm] + Sodium [cytoplasm]

121. Na+/Propionate symporter (periplasm)
   Sodium [periplasm] + Propionate (n-C3:0) [periplasm] → Propionate (n-C3:0) [cytoplasm] + Sodium [cytoplasm]
   Genes: G_CUI45881__46__1

122. D-Malate transport via proton symport (2 H) (periplasm)
   2 H+ [periplasm] + D-Malate [periplasm] → 2 H+ [cytoplasm] + D-Malate [cytoplasm]
   Genes: G_CUJ59724__46__1

123. Fructoselysine transport via proton symport (periplasm)
   H+ [periplasm] + Fructoselysine [periplasm] → H+ [cytoplasm] + Fructoselysine [cytoplasm]
   Genes: G_CUI35047__46__1

124. Psicoselysine transport via proton symport (periplasm)
   H+ [periplasm] + Psicoselysine [periplasm] → H+ [cytoplasm] + Psicoselysine [cytoplasm]
   Genes: G_CUI35047__46__1

125. Methanol reversible transport via diffusion (periplasm)
   Methanol [periplasm] ⇌ Methanol [cytoplasm]
   Genes: none (spontaneous)

126. Ethanol reversible transport via diffusion (periplasm)
   Ethanol [periplasm] ⇌ Ethanol [cytoplasm]
   Genes: none (spontaneous)

127. Dimethyl sulfoxide transport via diffusion (periplasm)
   Dimethyl sulfoxide [periplasm] ⇌ Dimethyl sulfoxide [cytoplasm]
   Genes: none (spontaneous)

128. Pyridoxal import
   Pyridoxal [periplasm] → Pyridoxal [cytoplasm]

129. Na+/ 2,3-Dioxo-L-gulonate symport (periplasm)
   Sodium [periplasm] + 2,3-Dioxo-L-gulonate [periplasm] → 2,3-Dioxo-L-gulonate [cytoplasm] + Sodium [cytoplasm]
   Genes: G_CUJ54046__46__1 and G_CUJ54035__46__1

130. F- efflux transport
   Fluoride [cytoplasm] → Fluoride [periplasm]
   Genes: G_CUJ65349__46__1

131. L-tryptophan transport out (periplasm)
   L-Tryptophan [cytoplasm] → L-Tryptophan [periplasm]
   Genes: G_CUI99526__46__1

132. L-tyrosine transport out (periplasm)
   L-Tyrosine [cytoplasm] → L-Tyrosine [periplasm]
   Genes: G_CUI99526__46__1

133. L-phenylalanine transport out (periplasm)
   L-Phenylalanine [cytoplasm] → L-Phenylalanine [periplasm]
   Genes: G_CUI99526__46__1

134. Quinate transport (periplasm)
   Quinate [periplasm] ⇌ Quinate [cytoplasm]

135. Cystine efflux transport
   L Cystine [cytoplasm] → L Cystine [periplasm]
   Genes: G_CUI79116__46__1

136. 4-hydroxybenzoate transport out via antiporter
   H+ [periplasm] + 4-Hydroxybenzoate [cytoplasm] → H+ [cytoplasm] + 4-Hydroxybenzoate [periplasm]
   Genes: G_CUI26744__46__1

137. L-isoleucine reversible transport via proton symport (periplasm)
   H+ [periplasm] + L-Isoleucine [periplasm] → H+ [cytoplasm] + L-Isoleucine [cytoplasm]

138. 1-O-methyl-Beta-D-glucuronate transport via proton symport (periplasm)
   H+ [periplasm] + 1-O-methyl-Beta-D-glucuronate [periplasm] → 1-O-methyl-Beta-D-glucuronate [cytoplasm] + H+ [cytoplasm]

139. Copper transport out via permease (no H+)
   Cu+ [cytoplasm] → Cu+ [periplasm]
   Genes: G_CUJ27358__46__1 or G_CUI74305__46__1 or G_CUJ46511__46__1 or G_CUI74305__46__1 or G_CUJ38245__46__1 or G_CUJ04655__46__1 or G_CUJ04655__46__1

140. L-threonine reversible transport via proton symport (periplasm)
   H+ [periplasm] + L-Threonine [periplasm] → L-Threonine [cytoplasm] + H+ [cytoplasm]
   Genes: G_CUJ28562__46__1 or G_CUI39236__46__1

141. Uric acid transporter
   H+ [periplasm] + Urate [periplasm] → H+ [cytoplasm] + Urate [cytoplasm]
   Genes: G_CUI70588__46__1 or G_CUJ22862__46__1

142. L-valine reversible transport via proton symport (periplasm)
   L-Valine [periplasm] + H+ [periplasm] → H+ [cytoplasm] + L-Valine [cytoplasm]

143. (S)-Propane-1,2-diol facilitated transport (periplasm)
   (S)-Propane-1,2-diol [periplasm] ⇌ (S)-Propane-1,2-diol [cytoplasm]

144. Fumarate transport via proton symport (3 H) (periplasm)
   Fumarate [periplasm] + 3 H+ [periplasm] → 3 H+ [cytoplasm] + Fumarate [cytoplasm]

145. 2-Acyl-sn-glycero-3-phosphatidate (n-C14:1) transporter via facilitated diffusion (periplasm)
   2-tetradec-7-enoyl-sn-glycerol 3-phosphate [periplasm] → 2-tetradec-7-enoyl-sn-glycerol 3-phosphate [cytoplasm]
   Genes: G_CUI80577__46__1

146. 2-Acyl-sn-glycero-3-phosphatidate (n-C18:0) transporter via facilitated diffusion (periplasm)
   2-octadecanoyl-sn-glycerol 3-phosphate [periplasm] → 2-octadecanoyl-sn-glycerol 3-phosphate [cytoplasm]
   Genes: G_CUI80577__46__1

147. 2-Acyl-sn-glycero-3-phosphatidate (n-C16:0) transporter via facilitated diffusion (periplasm)
   2-hexadecanoyl-sn-glycerol 3-phosphate [periplasm] → 2-hexadecanoyl-sn-glycerol 3-phosphate [cytoplasm]
   Genes: G_CUI80577__46__1

148. 2-Acyl-sn-glycero-3-phosphatidate (n-C14:0) transporter via facilitated diffusion (periplasm)
   2-tetradecanoyl-sn-glycerol 3-phosphate [periplasm] → 2-tetradecanoyl-sn-glycerol 3-phosphate [cytoplasm]
   Genes: G_CUI80577__46__1

149. 2-Acyl-sn-glycero-3-phosphoethanolamine (n-C18:1) transporter via facilitated diffusion (periplasm)
   2-Acyl-sn-glycero-3-phosphoethanolamine (n-C18:1) [periplasm] → 2-Acyl-sn-glycero-3-phosphoethanolamine (n-C18:1) [cytoplasm]
   Genes: G_CUI80577__46__1

150. 2-Acyl-sn-glycero-3-phosphoglycerol (n-C12:0) transporter via facilitated diffusion (periplasm)
   2-Acyl-sn-glycero-3-phosphoglycerol (n-C12:0) [periplasm] → 2-Acyl-sn-glycero-3-phosphoglycerol (n-C12:0) [cytoplasm]
   Genes: G_CUI80577__46__1

151. 2-Acyl-sn-glycero-3-phosphatidate (n-C18:1) transporter via facilitated diffusion (periplasm)
   2-octadec-11-enoyl-sn-glycerol 3-phosphate [periplasm] → 2-octadec-11-enoyl-sn-glycerol 3-phosphate [cytoplasm]
   Genes: G_CUI80577__46__1

152. 2-Acyl-sn-glycero-3-phosphatidate (n-C16:1) transporter via facilitated diffusion (periplasm)
   2-hexadec-9-enoyl-sn-glycerol 3-phosphate [periplasm] → 2-hexadec-9-enoyl-sn-glycerol 3-phosphate [cytoplasm]
   Genes: G_CUI80577__46__1

153. 2-Acyl-sn-glycero-3-phosphoethanolamine (n-C16:1) transporter via facilitated diffusion (periplasm)
   2-Acyl-sn-glycero-3-phosphoethanolamine (n-C16:1) [periplasm] → 2-Acyl-sn-glycero-3-phosphoethanolamine (n-C16:1) [cytoplasm]
   Genes: G_CUI80577__46__1

154. 2-Acyl-sn-glycero-3-phosphoethanolamine (n-C14:1) transporter via facilitated diffusion (periplasm)
   2-Acyl-sn-glycero-3-phosphoethanolamine (n-C14:1) [periplasm] → 2-Acyl-sn-glycero-3-phosphoethanolamine (n-C14:1) [cytoplasm]
   Genes: G_CUI80577__46__1

155. 2-Acyl-sn-glycero-3-phosphoethanolamine (n-C18:0) transporter via facilitated diffusion (periplasm)
   2-Acyl-sn-glycero-3-phosphoethanolamine (n-C18:0) [periplasm] → 2-Acyl-sn-glycero-3-phosphoethanolamine (n-C18:0) [cytoplasm]
   Genes: G_CUI80577__46__1

156. 2-Acyl-sn-glycero-3-phosphoethanolamine (n-C16:0) transporter via facilitated diffusion (periplasm)
   2-Acyl-sn-glycero-3-phosphoethanolamine (n-C16:0) [periplasm] → 2-Acyl-sn-glycero-3-phosphoethanolamine (n-C16:0) [cytoplasm]
   Genes: G_CUI80577__46__1

157. 2-Acyl-sn-glycero-3-phosphoethanolamine (n-C14:0) transporter via facilitated diffusion (periplasm)
   2-Acyl-sn-glycero-3-phosphoethanolamine (n-C14:0) [periplasm] → 2-Acyl-sn-glycero-3-phosphoethanolamine (n-C14:0) [cytoplasm]
   Genes: G_CUI80577__46__1

158. 2-Acyl-sn-glycero-3-phosphoglycerol (n-C16:0) transporter via facilitated diffusion (periplasm)
   2-Acyl-sn-glycero-3-phosphoglycerol (n-C16:0) [periplasm] → 2-Acyl-sn-glycero-3-phosphoglycerol (n-C16:0) [cytoplasm]
   Genes: G_CUI80577__46__1

159. 2-Acyl-sn-glycero-3-phosphoglycerol (n-C14:0) transporter via facilitated diffusion (periplasm)
   2-Acyl-sn-glycero-3-phosphoglycerol (n-C14:0) [periplasm] → 2-Acyl-sn-glycero-3-phosphoglycerol (n-C14:0) [cytoplasm]
   Genes: G_CUI80577__46__1

160. 2-Acyl-sn-glycero-3-phosphoglycerol (n-C18:1) transporter via facilitated diffusion (periplasm)
   2-Acyl-sn-glycero-3-phosphoglycerol (n-C18:1) [periplasm] → 2-Acyl-sn-glycero-3-phosphoglycerol (n-C18:1) [cytoplasm]
   Genes: G_CUI80577__46__1

161. 2-Acyl-sn-glycero-3-phosphoglycerol (n-C16:1) transporter via facilitated diffusion (periplasm)
   2-Acyl-sn-glycero-3-phosphoglycerol (n-C16:1) [periplasm] → 2-Acyl-sn-glycero-3-phosphoglycerol (n-C16:1) [cytoplasm]
   Genes: G_CUI80577__46__1

162. 2-Acyl-sn-glycero-3-phosphoglycerol (n-C14:1) transporter via facilitated diffusion (periplasm)
   2-Acyl-sn-glycero-3-phosphoglycerol (n-C14:1) [periplasm] → 2-Acyl-sn-glycero-3-phosphoglycerol (n-C14:1) [cytoplasm]
   Genes: G_CUI80577__46__1

163. 2-Acyl-sn-glycero-3-phosphoglycerol (n-C18:0) transporter via facilitated diffusion (periplasm)
   2-Acyl-sn-glycero-3-phosphoglycerol (n-C18:0) [periplasm] → 2-Acyl-sn-glycero-3-phosphoglycerol (n-C18:0) [cytoplasm]
   Genes: G_CUI80577__46__1

164. 2-Acyl-sn-glycero-3-phosphatidate (n-C12:0) transporter via facilitated diffusion (periplasm)
   2-dodecanoyl-sn-glycerol 3-phosphate [periplasm] → 2-dodecanoyl-sn-glycerol 3-phosphate [cytoplasm]
   Genes: G_CUI80577__46__1

165. 2-Acyl-sn-glycero-3-phosphoethanolamine (n-C12:0) transporter via facilitated diffusion (periplasm)
   2-Acyl-sn-glycero-3-phosphoethanolamine (n-C12:0) [periplasm] → 2-Acyl-sn-glycero-3-phosphoethanolamine (n-C12:0) [cytoplasm]
   Genes: G_CUI80577__46__1

166. Manganese (Mn+2) transport in via proton symport (periplasm)
   H+ [periplasm] + Manganese [periplasm] → H+ [cytoplasm] + Manganese [cytoplasm]
   Genes: G_CUI46108__46__1

167. 3-phenylpropionate transport via proton symport, reversible (periplasm)
   Phenylpropanoate [periplasm] + H+ [periplasm] ⇌ H+ [cytoplasm] + Phenylpropanoate [cytoplasm]
   Genes: G_CUI27493__46__1

168. Transport of poly-?-1,6-N-acetyl-D-glucosamine (poly-?-1,6-N-acetyl-D-glucosamine synthase)
   Poly-?-1,6-N-acetyl-D-glucosamine [cytoplasm] → Poly-?-1,6-N-acetyl-D-glucosamine [periplasm]
   Genes: G_CUJ54901__46__1

169. Coprogen transport via ABC system (periplasm)
   ATP [cytoplasm] + H2O [cytoplasm] + Coprogen [periplasm] → H+ [cytoplasm] + ADP [cytoplasm] + Phosphate [cytoplasm] + Coprogen [cytoplasm]
   Genes: G_CUJ52306__46__1 and G_CUI29534__46__1

170. Xanthosine transport via proton symport (periplasm)
   H+ [periplasm] + Xanthosine [periplasm] ⇌ H+ [cytoplasm] + Xanthosine [cytoplasm]
   Genes: G_CUJ55855__46__1

171. L-galactonate transport via proton symport (periplasm)
   H+ [periplasm] + L-Galactonate [periplasm] → H+ [cytoplasm] + L-Galactonate [cytoplasm]
   Genes: G_CUJ22690__46__1

172. D-galactonate transport via proton symport (periplasm)
   H+ [periplasm] + D-Galactonate [periplasm] → H+ [cytoplasm] + D-Galactonate [cytoplasm]
   Genes: G_CUJ22690__46__1

173. D-glucarate transport via proton symport, reversible (periplasm)
   H+ [periplasm] + D-Glucarate [periplasm] ⇌ H+ [cytoplasm] + D-Glucarate [cytoplasm]
   Genes: G_CUJ22690__46__1

174. D-glycerate transport via proton symport, reversible (periplasm)
   H+ [periplasm] + (R)-Glycerate [periplasm] ⇌ H+ [cytoplasm] + (R)-Glycerate [cytoplasm]
   Genes: G_CUJ22690__46__1 or G_CUJ22690__46__1

175. D-galactarte transport via proton symport, reversible (periplasm)
   H+ [periplasm] + D-Galactarate [periplasm] ⇌ H+ [cytoplasm] + D-Galactarate [cytoplasm]
   Genes: G_CUJ22690__46__1

176. Thiamine transport via ABC system (periplasm)
   ATP [cytoplasm] + H2O [cytoplasm] + Thiamin [periplasm] → H+ [cytoplasm] + ADP [cytoplasm] + Phosphate [cytoplasm] + Thiamin [cytoplasm]
   Genes: G_CUJ50561__46__1

177. D-xylose transport via ABC system (periplasm)
   ATP [cytoplasm] + D-Xylose [periplasm] + H2O [cytoplasm] → H+ [cytoplasm] + ADP [cytoplasm] + Phosphate [cytoplasm] + D-Xylose [cytoplasm]
   Genes: G_CUJ57879__46__1 and G_CUJ57871__46__1 and G_CUJ57854__46__1

178. D-allose transport via ABC system (periplasm)
   D-Allose [periplasm] + ATP [cytoplasm] + H2O [cytoplasm] → H+ [cytoplasm] + D-Allose [cytoplasm] + ADP [cytoplasm] + Phosphate [cytoplasm]
   Genes: G_CUJ57871__46__1

179. Na+/Proline-L symporter (periplasm)
   Sodium [periplasm] + L-Proline [periplasm] → L-Proline [cytoplasm] + Sodium [cytoplasm]
   Genes: G_CUJ44612__46__1

180. Adenosylcobalamin transport via ABC system (periplasm)
   ATP [cytoplasm] + Adenosylcobalamin [periplasm] + H2O [cytoplasm] → Adenosylcobalamin [cytoplasm] + H+ [cytoplasm] + ADP [cytoplasm] + Phosphate [cytoplasm]
   Genes: G_CUJ52306__46__1 and G_CUJ52319__46__1

181. D-ribose transport via ABC system (periplasm), EC 3.6.3.17
   ATP [cytoplasm] + D-Ribose [periplasm] + H2O [cytoplasm] → H+ [cytoplasm] + D-Ribose [cytoplasm] + ADP [cytoplasm] + Phosphate [cytoplasm]
   Genes: G_CUJ57854__46__1 and G_CUJ57871__46__1

182. D-galactose transport via ABC system (periplasm), EC 3.6.3.17
   D-Galactose [periplasm] + ATP [cytoplasm] + H2O [cytoplasm] → H+ [cytoplasm] + ADP [cytoplasm] + Phosphate [cytoplasm] + D-Galactose [cytoplasm]
   Genes: G_CUJ57854__46__1 and G_CUJ57871__46__1

183. Arsenite efflux via ATP hydrolysis (periplasm), EC 3.6.3.16
   Arsenite [cytoplasm] + ATP [cytoplasm] + H2O [cytoplasm] → H+ [cytoplasm] + ADP [cytoplasm] + Phosphate [cytoplasm] + Arsenite [periplasm]
   Genes: G_CUJ40413__46__1

184. D-glucose transport via ABC system (periplasm), EC 3.6.3.17
   ATP [cytoplasm] + H2O [cytoplasm] + D-Glucose [periplasm] → H+ [cytoplasm] + ADP [cytoplasm] + Phosphate [cytoplasm] + D-Glucose [cytoplasm]
   Genes: G_CUJ57871__46__1 and G_CUJ57854__46__1

185. Orotate transport via proton symport (2 H) (periplasm)
   2 H+ [periplasm] + Orotate [periplasm] → 2 H+ [cytoplasm] + Orotate [cytoplasm]
   Genes: G_CUI61735__46__1

186. Autoinducer-2 ABC transporter
   (2R,4S)-2-methyl-2,3,3,4-tetrahydroxytetrahydrofuran [periplasm] + ATP [cytoplasm] + H2O [cytoplasm] → H+ [cytoplasm] + (2R,4S)-2-methyl-2,3,3,4-tetrahydroxytetrahydrofuran [cytoplasm] + ADP [cytoplasm] + Phosphate [cytoplasm]
   Genes: G_CUJ57871__46__1

187. Cyanate transport via proton symport (periplasm)
   H+ [periplasm] + Cyanate [periplasm] → H+ [cytoplasm] + Cyanate [cytoplasm]
   Genes: G_CUI63912__46__1

188. Deoxyuridine transport in via proton symport (periplasm)
   H+ [periplasm] + Deoxyuridine [periplasm] → Deoxyuridine [cytoplasm] + H+ [cytoplasm]
   Genes: G_CUI44366__46__1

189. L-xylulose transport in via proton symport (periplasm)
   H+ [periplasm] + L-Xylulose [periplasm] → H+ [cytoplasm] + L-Xylulose [cytoplasm]
   Genes: G_CUI94608__46__1 and G_CUJ54046__46__1 and G_CUJ54035__46__1

190. Deoxyinosine transport in via proton symport (periplasm)
   Deoxyinosine [periplasm] + H+ [periplasm] → H+ [cytoplasm] + Deoxyinosine [cytoplasm]
   Genes: G_CUI43593__46__1

191. Ethanesulfonate transport via ABC system (periplasm)
   ATP [cytoplasm] + H2O [cytoplasm] + Ethanesulfonate [periplasm] → H+ [cytoplasm] + ADP [cytoplasm] + Phosphate [cytoplasm] + Ethanesulfonate [cytoplasm]
   Genes: G_CUJ16330__46__1 and G_CUJ16479__46__1 and G_CUJ16579__46__1

192. D-xylose transport in via proton symport (periplasm)
   H+ [periplasm] + D-Xylose [periplasm] → H+ [cytoplasm] + D-Xylose [cytoplasm]
   Genes: G_CUI54226__46__1

193. Thiol:disulfide reductase (DsbC)
   Fused thiol:disulfide interchange protein (reduced) [cytoplasm] + Protein disulfide isomerase II (oxidized) [periplasm] → Fused thiol:disulfide interchange protein (oxidized) [cytoplasm] + Protein disulfide isomerase II (reduced) [periplasm]
   Genes: G_CUJ15072__46__1

194. L-ascorbate transport via PEP:Pyr PTS (periplasm)
   Phosphoenolpyruvate [cytoplasm] + L-Ascorbate [periplasm] → L-ascorbate-6-phosphate [cytoplasm] + Pyruvate [cytoplasm]
   Genes: G_CUJ54290__46__1

195. D-fructose transport via PEP:Pyr PTS (periplasm)
   Phosphoenolpyruvate [cytoplasm] + D-Fructose [periplasm] → D-Fructose 1-phosphate [cytoplasm] + Pyruvate [cytoplasm]
   Genes: G_CUJ54290__46__1 and G_CUJ54276__46__1

196. 2-O-alpha-mannosyl-D-glycerate transport via PEP:Pyr PTS (periplasm)
   Phosphoenolpyruvate [cytoplasm] + 2(alpha-D-Mannosyl)-D-glycerate [periplasm] → 2(alpha-D-Mannosyl-6-phosphate)-D-glycerate [cytoplasm] + Pyruvate [cytoplasm]
   Genes: G_CUJ47454__46__1 and G_CUJ54290__46__1

197. Mannitol transport via PEP:Pyr PTS (periplasm)
   Phosphoenolpyruvate [cytoplasm] + D-Mannitol [periplasm] → D-Mannitol 1-phosphate [cytoplasm] + Pyruvate [cytoplasm]
   Genes: G_CUJ54290__46__1

198. D-glucose transport via PEP:Pyr PTS (periplasm)
   Phosphoenolpyruvate [cytoplasm] + D-Glucose [periplasm] → D-Glucose 6-phosphate [cytoplasm] + Pyruvate [cytoplasm]
   Genes: G_CUJ54290__46__1

199. N-acetylmuramate transport via PEP:Pyr PTS (periplasm)
   Phosphoenolpyruvate [cytoplasm] + N-Acetylmuramate [periplasm] → N-acetylmuramate 6-phosphate [cytoplasm] + Pyruvate [cytoplasm]
   Genes: G_CUJ54290__46__1

200. D-mannose transport via PEP:Pyr PTS (periplasm)
   D-Mannose [periplasm] + Phosphoenolpyruvate [cytoplasm] → D-Mannose 6-phosphate [cytoplasm] + Pyruvate [cytoplasm]
   Genes: G_CUJ54290__46__1

201. Maltose transport via PEP:Pyr PTS (periplasm)
   Maltose [periplasm] + Phosphoenolpyruvate [cytoplasm] → Maltose 6'-phosphate [cytoplasm] + Pyruvate [cytoplasm]
   Genes: G_CUJ54290__46__1

202. Fructose transport via PEP:Pyr PTS (f6p generating) (periplasm)
   Phosphoenolpyruvate [cytoplasm] + D-Fructose [periplasm] → D-Fructose 6-phosphate [cytoplasm] + Pyruvate [cytoplasm]
   Genes: G_CUJ54290__46__1

203. D-glucosamine transport via PEP:Pyr PTS (periplasm)
   Phosphoenolpyruvate [cytoplasm] + D-Glucosamine [periplasm] → D-Glucosamine 6-phosphate [cytoplasm] + Pyruvate [cytoplasm]
   Genes: G_CUJ54290__46__1

204. 2-Deoxy-D-glucose transport via PEP:Pyr PTS (periplasm)
   Phosphoenolpyruvate [cytoplasm] + 2 Deoxy D glucose [periplasm] → 2 Deoxy D glucose 6 phosphate [cytoplasm] + Pyruvate [cytoplasm]
   Genes: G_CUJ54290__46__1

205. Arbutin transport via PEP:Pyr PTS (periplasm)
   Phosphoenolpyruvate [cytoplasm] + Arbutin [periplasm] → Arbutin 6-phosphate [cytoplasm] + Pyruvate [cytoplasm]
   Genes: G_CUJ54290__46__1

206. Cellobiose transport via PEPPyr PTS
   Phosphoenolpyruvate [cytoplasm] + Cellobiose [extracellular] → 6-Phospho-beta-D-glucosyl-(1,4)-D-glucose [cytoplasm] + Pyruvate [cytoplasm]
   Genes: G_CUJ54290__46__1 and G_CUI64072__46__1

207. Chitobiose transport via PEP:Pyr PTS (periplasm)
   N,N'-diacetylchitobiose [periplasm] + Phosphoenolpyruvate [cytoplasm] → Diacetylchitobiose-6-phosphate [cytoplasm] + Pyruvate [cytoplasm]
   Genes: G_CUJ54290__46__1 and G_CUI64072__46__1

208. Protoheme transport via ABC system (periplasm), EC 3.6.3.41
   ATP [cytoplasm] + H2O [cytoplasm] + Protoheme [cytoplasm] → H+ [cytoplasm] + Protoheme [periplasm] + ADP [cytoplasm] + Phosphate [cytoplasm]
   Genes: (G_CUJ31349__46__1 or G_CUJ31314__46__1) and G_CUJ31277__46__1 and G_CUJ31296__46__1 and G_CUJ31314__46__1

209. Allantoin transport in via proton symport (periplasm)
   H+ [periplasm] + Allantoin [periplasm] ⇌ H+ [cytoplasm] + Allantoin [cytoplasm]
   Genes: G_CUI50354__46__1

210. Methylpshophonic acid abc transporter
   Methylphosphonic acid [periplasm] + ATP [cytoplasm] + H2O [cytoplasm] → H+ [cytoplasm] + Methylphosphonic acid [cytoplasm] + ADP [cytoplasm] + Phosphate [cytoplasm]
   Genes: G_CUI66867__46__1 and G_CUI66822__46__1 and (G_CUI66848__46__1 or G_CUI66848__46__1)

211. Guanosine transport out via proton antiport (periplasm)
   H+ [periplasm] + Guanosine [cytoplasm] → H+ [cytoplasm] + Guanosine [periplasm]
   Genes: G_CUJ28732__46__1

212. 3-(3-hydroxyphenyl)propionate transport via proton symport, reversible (periplasm)
   H+ [periplasm] + 3-(3-hydroxy-phenyl)propionate [periplasm] ⇌ H+ [cytoplasm] + 3-(3-hydroxy-phenyl)propionate [cytoplasm]
   Genes: G_CUI70896__46__1

213. 3-hydroxycinnamic acid transport via proton symport, reversible (periplasm)
   H+ [periplasm] + 3-hydroxycinnamic acid [periplasm] ⇌ H+ [cytoplasm] + 3-hydroxycinnamic acid [cytoplasm]
   Genes: G_CUI70896__46__1

214. D-alanyl-D-alanine (DalaDala) transport via ABC system (periplasm)
   D-Alanyl-D-alanine [periplasm] + ATP [cytoplasm] + H2O [cytoplasm] → H+ [cytoplasm] + ADP [cytoplasm] + Phosphate [cytoplasm] + D-Alanyl-D-alanine [cytoplasm]

215. D-alanine transport in via proton symport (periplasm)
   H+ [periplasm] + D-Alanine [periplasm] → H+ [cytoplasm] + D-Alanine [cytoplasm]

216. L-arginine transport via ABC system (periplasm), EC 3.6.3.21
   ATP [cytoplasm] + H2O [cytoplasm] + L-Arginine [periplasm] → H+ [cytoplasm] + L-Arginine [cytoplasm] + ADP [cytoplasm] + Phosphate [cytoplasm]
   Genes: (G_CUI38216__46__1 and G_CUJ52063__46__1 and G_CUJ52077__46__1) or (G_CUI46233__46__1 and G_CUJ52063__46__1 and G_CUI29506__46__1 and G_CUI38216__46__1 and G_CUI29516__46__1)

217. L-arginine transport out via proton antiport (cytoplasm to periplasm)
   L-Arginine [cytoplasm] + H+ [periplasm] → H+ [cytoplasm] + L-Arginine [periplasm]
   Genes: G_CUI73653__46__1 or G_CUJ50011__46__1

218. Arginine/agmatine antiport (periplasm)
   Agmatine [cytoplasm] + L-Arginine [periplasm] ⇌ L-Arginine [cytoplasm] + Agmatine [periplasm]
   Genes: G_CUI88365__46__1

219. Choline transport via ABC system (periplasm)
   ATP [cytoplasm] + Choline [periplasm] + H2O [cytoplasm] → H+ [cytoplasm] + Choline [cytoplasm] + ADP [cytoplasm] + Phosphate [cytoplasm]
   Genes: G_CUJ57767__46__1 and G_CUJ57780__46__1 and G_CUJ57789__46__1

220. Choline transport via proton antiport (periplasm)
   H+ [periplasm] + Choline [cytoplasm] → H+ [cytoplasm] + Choline [periplasm]
   Genes: G_CUI83851__46__1

221. Choline transport via proton symport (periplasm)
   H+ [periplasm] + Choline [periplasm] → H+ [cytoplasm] + Choline [cytoplasm]
   Genes: G_CUI81446__46__1

222. L-cysteine export via ABC system (cytoplasm to periplasm), EC 3.6.3.21
   L-Cysteine [cytoplasm] + ATP [cytoplasm] + H2O [cytoplasm] → H+ [cytoplasm] + ADP [cytoplasm] + Phosphate [cytoplasm] + L-Cysteine [periplasm]
   Genes: G_CUJ28922__46__1 and G_CUJ47606__46__1

223. L-cysteine uptake via ABC system (periplasm), EC 3.6.3.21
   ATP [cytoplasm] + L-Cysteine [periplasm] + H2O [cytoplasm] → H+ [cytoplasm] + ADP [cytoplasm] + Phosphate [cytoplasm] + L-Cysteine [cytoplasm]
   Genes: G_CUJ59101__46__1 and G_CUJ52077__46__1 and G_CUJ52063__46__1

224. L-cysteine export via facilitated transport
   L-Cysteine [cytoplasm] → L-Cysteine [periplasm]
   Genes: G_CUJ50796__46__1 or G_CUJ50011__46__1 or G_CUJ56372__46__1 or G_CUJ56861__46__1 or G_CUJ57214__46__1 or G_CUJ36014__46__1 or G_CUJ55449__46__1 or G_CUI42633__46__1 or G_CUJ39880__46__1 or G_CUJ48663__46__1 or G_CUJ47939__46__1 or G_CUJ47939__46__1

225. Formate transport via diffusion (cytoplasm to periplasm)
   Formate [cytoplasm] → Formate [periplasm]

226. Formate transport via proton symport (uptake only, periplasm)
   H+ [periplasm] + Formate [periplasm] → H+ [cytoplasm] + Formate [cytoplasm]
   Genes: G_CUJ52846__46__1

227. L-leucine transport via ABC system (periplasm)
   ATP [cytoplasm] + H2O [cytoplasm] + L-Leucine [periplasm] → H+ [cytoplasm] + ADP [cytoplasm] + Phosphate [cytoplasm] + L-Leucine [cytoplasm]
   Genes: (G_CUI98350__46__1 or G_CUI33910__46__1 or G_CUI33910__46__1 or G_CUI35543__46__1 or G_CUI45976__46__1 or G_CUJ49422__46__1 or G_CUJ48997__46__1) and (G_CUI33930__46__1 or G_CUI35563__46__1 or G_CUI45955__46__1 or G_CUJ57681__46__1 or G_CUJ49435__46__1 or G_CUJ49009__46__1) and (G_CUI33949__46__1 or G_CUI45934__46__1 or G_CUJ49450__46__1) and (G_CUI33970__46__1 or G_CUI45916__46__1 or G_CUJ49460__46__1) and (G_CUI33987__46__1 or G_CUI34200__46__1)

228. L-leucine transport out via proton antiport (periplasm)
   H+ [periplasm] + L-Leucine [cytoplasm] → H+ [cytoplasm] + L-Leucine [periplasm]
   Genes: G_CUJ39880__46__1

229. L-methionine transport via ABC system (periplasm)
   ATP [cytoplasm] + L-Methionine [periplasm] + H2O [cytoplasm] → H+ [cytoplasm] + ADP [cytoplasm] + L-Methionine [cytoplasm] + Phosphate [cytoplasm]
   Genes: ((G_CUJ16662__46__1 or G_CUJ16355__46__1 or G_CUJ01753__46__1 or G_CUI33600__46__1 or G_CUJ48766__46__1 or G_CUJ47287__46__1) and (G_CUJ16437__46__1 or G_CUJ01724__46__1 or G_CUJ01724__46__1)) or G_CUJ16420__46__1 or G_CUJ01739__46__1 or G_CUI43326__46__1

230. L-methionine tranport out via proton antiport (periplasm)
   H+ [periplasm] + L-Methionine [cytoplasm] → H+ [cytoplasm] + L-Methionine [periplasm]
   Genes: G_CUJ39880__46__1

231. L-serine via sodium symport (periplasm)
   Sodium [periplasm] + L-Serine [periplasm] → L-Serine [cytoplasm] + Sodium [cytoplasm]

232. L-serine export via facilitated transport
   L-Serine [cytoplasm] → L-Serine [periplasm]
   Genes: G_CUJ50796__46__1

233. L-serine reversible transport via proton symport (periplasm)
   H+ [periplasm] + L-Serine [periplasm] → H+ [cytoplasm] + L-Serine [cytoplasm]

234. Glycine betaine transport via ABC system (periplasm)
   ATP [cytoplasm] + H2O [cytoplasm] + Glycine betaine [periplasm] → H+ [cytoplasm] + Glycine betaine [cytoplasm] + ADP [cytoplasm] + Phosphate [cytoplasm]
   Genes: G_CUJ57780__46__1

235. Glycine betaine transport via proton antiport (periplasm)
   Glycine betaine [cytoplasm] + H+ [periplasm] → H+ [cytoplasm] + Glycine betaine [periplasm]
   Genes: G_CUJ57780__46__1

236. Glycine betaine transport via proton symport (periplasm)
   H+ [periplasm] + Glycine betaine [periplasm] → H+ [cytoplasm] + Glycine betaine [cytoplasm]
   Genes: G_CUI81446__46__1

237. L-lysine transport via ABC system (periplasm), EC 3.6.3.21
   ATP [cytoplasm] + H2O [cytoplasm] + L-Lysine [periplasm] → H+ [cytoplasm] + ADP [cytoplasm] + Phosphate [cytoplasm] + L-Lysine [cytoplasm]
   Genes: G_CUI46233__46__1 and G_CUJ52063__46__1 and G_CUJ52077__46__1

238. L-lysine transport out via proton antiport (cytoplasm to periplasm)
   H+ [periplasm] + L-Lysine [cytoplasm] → H+ [cytoplasm] + L-Lysine [periplasm]
   Genes: G_CUI73653__46__1 or G_CUJ50011__46__1 or G_CUJ56372__46__1 or G_CUJ56861__46__1 or G_CUJ57214__46__1 or G_CUJ36014__46__1 or G_CUJ55449__46__1 or G_CUI42633__46__1 or G_CUJ39880__46__1 or G_CUJ48663__46__1 or G_CUJ47939__46__1 or G_CUJ47939__46__1

239. L-lysine transport in via proton symport (periplasm)
   H+ [periplasm] + L-Lysine [periplasm] → H+ [cytoplasm] + L-Lysine [cytoplasm]
   Genes: G_CUI35047__46__1 or G_CUI26585__46__1

240. Spermidine transport via ABC system (periplasm), EC 3.6.3.31
   ATP [cytoplasm] + Spermidine [periplasm] + H2O [cytoplasm] → H+ [cytoplasm] + ADP [cytoplasm] + Phosphate [cytoplasm] + Spermidine [cytoplasm]
   Genes: (G_CUJ00315__46__1 and G_CUJ00374__46__1 and G_CUI74128__46__1 and G_CUJ00355__46__1) or G_CUI74112__46__1

241. Spermidine transport out via proton antiport (periplasm)
   H+ [periplasm] + Spermidine [cytoplasm] → H+ [cytoplasm] + Spermidine [periplasm]
   Genes: G_CUI83851__46__1

242. Uracil transport in via proton symport (periplasm)
   H+ [periplasm] + Uracil [periplasm] → H+ [cytoplasm] + Uracil [cytoplasm]
   Genes: G_CUI70588__46__1 or G_CUI70588__46__1

243. Uracil export via facillitated diffusion (periplasm)
   Uracil [cytoplasm] → Uracil [periplasm]

244. Glutathione export via ABC system (cytoplasm to periplasm)
   Reduced glutathione [cytoplasm] + ATP [cytoplasm] + H2O [cytoplasm] → H+ [cytoplasm] + ADP [cytoplasm] + Phosphate [cytoplasm] + Reduced glutathione [periplasm]
   Genes: G_CUJ47623__46__1 and (G_CUJ47606__46__1 or G_CUJ47606__46__1)

245. Reduced glutathione via ABC system (periplasm)
   ATP [cytoplasm] + H2O [cytoplasm] + Reduced glutathione [periplasm] → H+ [cytoplasm] + Reduced glutathione [cytoplasm] + ADP [cytoplasm] + Phosphate [cytoplasm]
   Genes: G_CUI78835__46__1 and G_CUI78856__46__1 and (G_CUI78882__46__1 or G_CUI78882__46__1 or G_CUI78882__46__1 or G_CUJ26453__46__1) and G_CUI78872__46__1

246. Glycine transport in via proton symport (periplasm)
   H+ [periplasm] + Glycine [periplasm] → H+ [cytoplasm] + Glycine [cytoplasm]
   Genes: G_CUI81446__46__1

247. Glycine transport via facillitated diffusion
   Glycine [cytoplasm] ⇌ Glycine [periplasm]
   Genes: G_CUI47120__46__1

248. Inosine transport in via proton symport (periplasm)
   H+ [periplasm] + Inosine [periplasm] → H+ [cytoplasm] + Inosine [cytoplasm]
   Genes: G_CUJ55843__46__1 and G_CUJ55873__46__1

249. Inosine transport out via proton antiport (perisplasm)
   H+ [periplasm] + Inosine [cytoplasm] → H+ [cytoplasm] + Inosine [periplasm]
   Genes: G_CUJ28732__46__1